Glyoxylate and dicarboxylate metabolism in an organism or community that the file does not name
Subsystem of SRR9221959.asm1 (Gibbons-Lab/2021_microbiome_course_data), a genome-scale metabolic model of an organism or community that the file does not name. It holds 5 reactions and 6 genes.
The model file names no subsystems; reactions are grouped by the subsystem or pathway that their identifiers have in BiGG, VMH, KEGG or MetaCyc, so a group may be only a fragment of its pathway.

- 4 Hydroxy 2 oxoglutarate <-> Glyoxylate + Pyruvate in the cytosol. 2-dehydro-3-deoxy-phosphogluconate aldolase (EC 4.1.3.16, 4.1.3.42), encoded by k79_56_29.
- Glyoxylate + H2O + NAD+ -> 2 H+ + NADH + Oxalate in the cytosol. Glyoxylate oxidase, encoded by k79_38_101 or k79_6_40.
- Glyoxylate + L-Serine <-> Glycine + Hydroxypyruvate in the cytosol. Serine-glyoxilate aminotransferase (EC 2.6.1.45), encoded by k79_50_85.
- Glycine + H2O + O2 -> Glyoxylate + Hydrogen peroxide + Ammonium in the cytosol. Glycine oxidase (EC 1.4.3.19, 1.4.3.3), encoded by k79_76_15.
- 2-Hydroxy-3-oxopropanoate + H+ + NADPH -> (R)-Glycerate + NADP+ in the cytosol. Tartronate semialdehyde reductase (NADP), encoded by k79_140_26.